One subsystem of EMBL GEMs Ramlibacter tataouinensis TTB310, a genome-scale metabolic model of Ramlibacter tataouinensis TTB310: 6 reactions and 4 genes.
The model file names no subsystems; reactions are grouped by the subsystem or pathway that their identifiers have in BiGG, VMH, KEGG or MetaCyc, so a group may be only a fragment of its pathway.

reaction | equation | compartment | EC | gene rule | PMID
Acyl Carrier Protein Synthase | Coenzyme A + H2O -> 2 H+ + Pantetheine 4'-phosphate + Adenosine 3',5'-bisphosphate | cytosol | 3.6.1.- | WP_013900532.1 | -
Hydroxymethylpyrimidine kinase (CTP) | 4-Amino-5-hydroxymethyl-2-methylpyrimidine + CTP -> 4-Amino-2-methyl-5-phosphomethylpyrimidine + CDP + H+ | cytosol | - | WP_013901607.1 | -
Hydroxymethylpyrimidine kinase (UTP) | 4-Amino-5-hydroxymethyl-2-methylpyrimidine + UTP -> 4-Amino-2-methyl-5-phosphomethylpyrimidine + H+ + UDP | cytosol | - | WP_013901607.1 | -
Hydroxymethylpyrimidine kinase (GTP) | 4-Amino-5-hydroxymethyl-2-methylpyrimidine + GTP -> 4-Amino-2-methyl-5-phosphomethylpyrimidine + GDP + H+ | cytosol | - | WP_013901607.1 | -
2C-methyl-D-erythritol 2,4 cyclodiphosphate dehydratase | 2-C-methyl-D-erythritol 2,4-cyclodiphosphate + H+ + Ferredoxin (reduced form 4:2) -> 1-hydroxy-2-methyl-2-(E)-butenyl 4-diphosphate + H2O + Ferredoxin (oxidized form 4:2) | cytosol | - | WP_013901217.1 | -
Phosphopantothenate-cysteine ligase | D-4'-Phosphopantothenate + CTP + L-Cysteine -> N-((R)-4-Phosphopantothenoyl)-L-cysteine + CDP + H+ + Phosphate | cytosol | 6.3.2.5 | WP_041675557.1 | -

Subsystem: Vitamins and Cofactor Biosynthesis